One subsystem of YL31 (AGStecher/OMM12-Resource), a genome-scale metabolic model of Flavonifractor plautii: 6 reactions and 1 gene.

1. Dodecanoyl-[acyl-carrier-protein] hydrolase, EC 3.1.2.21
   H2O + Dodecanoyl-ACP => H+ + ACP + ddca  (cytosol)
   Genes: QQR06580_1

2. fatty-acyl-ACP hydrolase, EC 3.1.2.14
   H2O + Decanoyl-ACP => H+ + ACP + Decanoate  (cytosol)

3. fatty-acyl-ACP hydrolase, EC 3.1.2.14
   H2O + Myristoyl-ACP => H+ + ACP + Myristic acid  (cytosol)

4. fatty-acyl-ACP hydrolase, EC 3.1.2.14
   H2O + Octanoyl-ACP => H+ + ACP + octanoate  (cytosol)

5. fatty-acyl-ACP hydrolase, EC 3.1.2.14
   H2O + Octadecanoyl-ACP => H+ + ACP + ocdca  (cytosol)

6. RXN-9548, EC 3.1.2.14
   H2O + Stearoyl-[acyl-carrier protein] => H+ + ACP + ocdca  (cytosol)

Subsystem: palmitoleate biosynthesis II (plants and bacteria)